Thiamine metabolism in Lactobacillus gasseri (strain ATCC 33323 / DSM 20243)
Subsystem of Path2Models BMID000000141158, a genome-scale metabolic model of Lactobacillus gasseri (strain ATCC 33323 / DSM 20243). It holds 6 reactions and 7 genes.
The model assigns no subsystems; reactions are grouped by the KEGG pathway of their KEGG reaction, so a group may be only a fragment of its pathway. Arrows are two-way because the pipeline did not curate directions.

reaction | equation | compartment | EC | gene rule | PMID
L-cysteine:[ThiI] sulfurtransferase | L-cysteine zwitterion + [Enzyme]-cysteine <-> L-alanine zwitterion + [Enzyme]-S-sulfanylcysteine | intracellular | 2.8.1.7 | LGAS_RS05855 [LGAS_1191] or LGAS_RS06015 [LGAS_1224] | -
R07461 | [Enzyme]-S-sulfanylcysteine + C15813 <-> C15814 | intracellular | - | thiI [LGAS_1223] | -
ATP:4-amino-2-methyl-5-phosphomethylpyrimidine phosphotransferase | 2-Methyl-4-amino-5-hydroxymethylpyrimidine diphosphate + ADP <-> ATP + 4-amino-2-methyl-5-phosphonatomethylpyrimidine(2-) | intracellular | 2.7.4.7 | thiD [LGAS_1782] or MetaCyc_GHTY_1782_MONOMER | -
ATP:4-amino-5-hydroxymethyl-2-methylpyrimidine 5-phosphotransferase | H(+) + ADP + 4-amino-2-methyl-5-phosphonatomethylpyrimidine(2-) <-> ATP + 4-amino-5-hydroxymethyl-2-methylpyrimidine | intracellular | 2.7.1.49 | thiD [LGAS_1782] or MetaCyc_GHTY_1782_MONOMER | -
1-Deoxy-D-xylulose-5-phosphate pyruvate-lyase (carboxylating) | H(+) + pyruvate + D-glyceraldehyde 3-phosphate <-> CO(2) + 1-deoxy-D-xylulose 5-phosphate(2-) | intracellular | 2.2.1.7 | LGAS_RS01715 [LGAS_0350] or MetaCyc_GHTY_350_MONOMER | -
2-(2-carboxy-4-methylthiazol-5-yl)ethyl phosphate isomerase | 2-(2-carboxy-4-methylthiazol-5-yl)ethyl phosphate <-> (R,Z)- 2-(2-carboxy-4-methylthiazol-5(2H)-ylidene)ethyl phosphate | intracellular | 5.3.99.10 | - | -

Genes: thiI, LGAS_RS05855, LGAS_RS06015, thiD, MetaCyc_GHTY_1782_MONOMER, LGAS_RS01715, MetaCyc_GHTY_350_MONOMER